Cardiolipin Biosynthesis CL(15:0/a-15:0/i-20:0/i-22:0) (SMP0222601)

Organism: Homo sapiens
Category: Metabolic

Description
Cardiolipin (CL) is an important component of the inner mitochondrial membrane where it constitutes about 20% of the total lipid composition. It is essential for the optimal function of numerous enzymes that are involved in mitochondrial energy metabolism (Wikipedia). Cardiolipin biosynthesis occurs mainly in the mitochondria, but there also exists an alternative synthesis route for CDP-diacylglycerol that takes place in the endoplasmic reticulum. This second route may supplement this pathway. All membrane-localized enzymes are coloured dark green in the image. First, dihydroxyacetone phosphate (or glycerone phosphate) from glycolysis is used by the cytosolic enzyme glycerol-3-phosphate dehydrogenase [NAD(+)] to synthesize sn-glycerol 3-phosphate. Second, the mitochondrial outer membrane enzyme glycerol-3-phosphate acyltransferase esterifies an acyl-group to the sn-1 position of sn-glycerol 3-phosphate to form 1-acyl-sn-glycerol 3-phosphate (lysophosphatidic acid or LPA). Third, the enzyme 1-acyl-sn-glycerol-3-phosphate acyltransferase converts LPA into phosphatidic acid (PA or 1,2-diacyl-sn-glycerol 3-phosphate) by esterifying an acyl-group to the sn-2 position of the glycerol backbone. PA is then transferred to the inner mitochondrial membrane to continue cardiolipin synthesis. Fourth, magnesium-dependent phosphatidate cytidylyltransferase catalyzes the conversion of PA into CDP-diacylglycerol. Fifth, CDP-diacylglycerol--glycerol-3-phosphate 3-phosphatidyltransferase synthesizes phosphatidylglycerophosphate (PGP). Sixth, phosphatidylglycerophosphatase and protein-tyrosine phosphatase dephosphorylates PGP to form phosphatidylglycerol (PG). Last, cardiolipin synthase catalyzes the synthesis of cardiolipin by transferring a phosphatidyl group from a second CDP-diacylglycerol to PG. It requires a divalent metal cation cofactor.

Proteins
Glycerol-3-phosphate dehydrogenase [NAD(+)], cytoplasmic (GPD1, P21695); 1-Acyl-sn-glycerol-3-phosphate acyltransferase epsilon (AGPAT5, Q9NUQ2); Phosphatidate cytidylyltransferase 2 (CDS2, O95674); CDP-diacylglycerol--glycerol-3-phosphate 3-phosphatidyltransferase, mitochondrial (PGS1, Q32NB8); Phosphatidylglycerophosphatase and protein-tyrosine phosphatase 1 (PTPMT1, Q8WUK0); Cardiolipin synthase (CRLS1, Q9UJA2); Glycerol-3-phosphate acyltransferase

Genes in the diagram
GPAM

Metabolites
CDP-DG(15:0/15:0); Coenzyme A; Cytidine monophosphate; Cytidine triphosphate; Dihydroxyacetone phosphate; Glycerol 3-phosphate; Hydrogen Ion; LysoPA(15:0/0:0); NAD; NADH; Oleoyl-CoA; PA(15:0/15:0); PG(16:0/16:0); PGP(15:0/15:0); Phosphate; Pyrophosphate; Tetradecanoyl-CoA ; Water

Reactions among these elements
1. Dihydroxyacetone phosphate + NADH => Glycerol 3-phosphate + NAD; enzyme: Glycerol-3-phosphate dehydrogenase [NAD(+)], cytoplasmic (GPD1)
2. CDP-DG(15:0/15:0) + Glycerol 3-phosphate => PGP(15:0/15:0) + Cytidine monophosphate; enzyme: CDP-diacylglycerol--glycerol-3-phosphate 3-phosphatidyltransferase, mitochondrial

References
PMID 16678169, PMID 21173190, PMID 22409430, PMID 16460752, PMID 24549054, PMID 7772607, PMID 14702039, PMID 17974005